A KEGG organism pathway
Organism: Salmonella enterica subsp. enterica serovar Typhimurium 138736 (Prokaryotes > Bacteria > Enterobacteria > Salmonella)
Projected from a reference pathway through KEGG orthologs, so not all of it need apply to this organism.

Reactions:
Chloroacetic acid => Glycolate. Chloroacetic acid + H2O <=> Glycolate + Hydrochloric acid (R05287, EC 3.8.1.3). Catalysed by haloacetate dehalogenase: CY43_01985.
trans-3-Chloro-2-propene-1-ol => trans-3-Chloroallyl aldehyde. trans-3-Chloro-2-propene-1-ol + NAD+ <=> trans-3-Chloroallyl aldehyde + NADH + H+ (R05233, EC 1.1.1.1). Catalysed by S-(hydroxymethyl)glutathione dehydrogenase / alcohol dehydrogenase: CY43_08305; acetaldehyde dehydrogenase / alcohol dehydrogenase: CY43_08935; alcohol dehydrogenase, propanol-preferring: adhP (CY43_08000); alcohol dehydrogenase: CY43_21145.
cis-3-Chloro-2-propene-1-ol => cis-3-Chloroallyl aldehyde. cis-3-Chloro-2-propene-1-ol + NAD+ <=> cis-3-Chloroallyl aldehyde + NADH + H+ (R05234, EC 1.1.1.1). Catalysed by S-(hydroxymethyl)glutathione dehydrogenase / alcohol dehydrogenase: CY43_08305; acetaldehyde dehydrogenase / alcohol dehydrogenase: CY43_08935; alcohol dehydrogenase, propanol-preferring: adhP; alcohol dehydrogenase: CY43_21145.

This pathway is Chloroalkane and chloroalkene degradation - Salmonella enterica subsp. enterica serovar Typhimurium 138736.
KEGG pathway seni00625
Class: Metabolism > Xenobiotics biodegradation and metabolism
